One subsystem of AGORA2 Bacillus cereus 03BB102, a genome-scale metabolic model of Bacillus cereus 03BB102, version 2.01: 38 reactions and 27 genes.

1. S-Adenosyl-L-methionine:Anhalonidine O-methyltransferase
   Anhalonidine + S-Adenosyl-L-methionine ⇌ S-Adenosyl-L-homocysteine + Anhalonine + H+  (cytosol)
   Genes: AS54_RS07305 or WP_000444380.1

2. S-adenosyl-L-methionine:aklanonate O-methyltransferase
   Aklanonic acid + S-Adenosyl-L-methionine ⇌ S-Adenosyl-L-homocysteine + Aklanonic acid methyl ester  (cytosol)
   Genes: WP_000444380.1 or AS54_RS07305

3. S-Adenosyl-L-methionine:zymosterol C-methyltransferase
   S-Adenosyl-L-methionine + zymosterol ⇌ S-Adenosyl-L-homocysteine + Fecosterol + H+  (cytosol)
   Genes: WP_000679592.1 or AS54_RS12530

4. S-Adenosyl-L-methionine: Cycloartenol Methyltransferase
   S-Adenosyl-L-methionine + Cycloartenol ⇌ 24-Methylenecycloartanol + S-Adenosyl-L-homocysteine + H+  (cytosol)
   Genes: AS54_RS12530 or WP_000679592.1

5. S-Adenosyl-L-methionine:D-cathine N-methyltransferase
   S-Adenosyl-L-methionine + Cathine ⇌ S-Adenosyl-L-homocysteine + H+ + (+)-Pseudoephedrine  (cytosol)
   Genes: WP_000444380.1 or AS54_RS07305

6. S-adenosyl-L-methionine:4-demethylpremithramycinone O-methyltransferase
   4-Demethylpremithramycinone + S-Adenosyl-L-methionine ⇌ S-Adenosyl-L-homocysteine + H+ + Premithramycinone  (cytosol)
   Genes: AS54_RS07305 or WP_000444380.1

7. S-adenosyl-L-methionine:demethylspheroidene O-methyltransferase
   S-Adenosyl-L-methionine + Hydroxyspirilloxanthin ⇌ S-Adenosyl-L-homocysteine + H+ + Spirilloxanthin  (cytosol)
   Genes: AS54_RS07305 or WP_000444380.1

8. S-adenosyl-L-methionine:demethylspheroidene O-methyltransferase
   3,4-Dehydrorhodopin + S-Adenosyl-L-methionine ⇌ S-Adenosyl-L-homocysteine + Anhydrorhodovibrin + H+  (cytosol)
   Genes: AS54_RS07305 or WP_000444380.1

9. S-adenosyl-L-methionine:demethylspheroidene O-methyltransferase
   S-Adenosyl-L-methionine + Demethylspheroidene ⇌ S-Adenosyl-L-homocysteine + H+ + Spheroidene  (cytosol)
   Genes: WP_000444380.1 or AS54_RS07305

10. S-adenosyl-L-methionine:demethylspheroidene O-methyltransferase
   3,4-Dihydrorhodovibrin + S-Adenosyl-L-methionine ⇌ S-Adenosyl-L-homocysteine + H+ + 3,4,3,4-Tetrahydrospirilloxanthin  (cytosol)
   Genes: WP_000444380.1 or AS54_RS07305

11. S-adenosyl-L-methionine:demethylspheroidene O-methyltransferase
   S-Adenosyl-L-methionine + Rhodopin ⇌ 3,4-Dihydroanhydrorhodovibrin + S-Adenosyl-L-homocysteine + H+  (cytosol)
   Genes: WP_000444380.1 or AS54_RS07305

12. S-Adenosyl-L-methionine: Floramultine O-methyltransferase
   S-Adenosyl-L-methionine + Floramultine ⇌ S-Adenosyl-L-homocysteine + H+ + Kreysigine  (cytosol)
   Genes: AS54_RS07305 or WP_000444380.1

13. S-Adenosyl-L-methionine: 2-Hexaprenyl-6-methoxy-1,4-benzoquinone methyltransferase
   2-Hexaprenyl-6-methoxy-1,4-benzoquinone + S-Adenosyl-L-methionine ⇌ 2-Hexaprenyl-3-methyl-6-methoxy-1,4-benzoquinone + S-Adenosyl-L-homocysteine + H+  (cytosol)
   Genes: AS54_RS07305 or WP_000444380.1

14. S-Adenosyl-L-methionine: 2-Hexaprenyl-6-hydroxyphenol methyltransferase
   2-Hexaprenyl-6-hydroxyphenol + S-Adenosyl-L-methionine ⇌ 2-Hexaprenyl-6-methoxyphenol + S-Adenosyl-L-homocysteine + H+  (cytosol)
   Genes: WP_000444380.1 or AS54_RS07305

15. S-Adenosyl-L-methionine:Isoandrocymbine O-methyltransferase
   S-Adenosyl-L-methionine + Isoandrocymbine ⇌ S-Adenosyl-L-homocysteine + H+ + O-Methylandrocymbine  (cytosol)
   Genes: AS54_RS07305 or WP_000444380.1

16. S-adenosyl-L-methionine:juvenile hormone III acid O-methyltransferase
   S-Adenosyl-L-methionine + Juvenile hormone III acid ⇌ S-Adenosyl-L-homocysteine + Juvenile hormone III  (cytosol)
   Genes: WP_000444380.1 or AS54_RS07305

17. S-adenosyl-L-methionine:2-methyl-6-phytyl-1,4-benzoquinol C3-methyltransferase
   2-Methyl-6-phytylquinol + S-Adenosyl-L-methionine ⇌ 2,3-Dimethyl-5-phytylquinol + S-Adenosyl-L-homocysteine + H+  (cytosol)
   Genes: AS54_RS07305 or WP_000444380.1

18. S-adenosyl-L-methionine:16-methoxy-2,3-dihydro-3-hydroxytabersonine N-methyltransferase
   16-Methoxy-2,3-dihydro-3-hydroxytabersonine + S-Adenosyl-L-methionine ⇌ S-Adenosyl-L-homocysteine + Deacetoxyvindoline + H+  (cytosol)
   Genes: WP_000851103.1 or AS54_RS08990

19. S-Adenosyl-L-methionine:norephedrine N-methyltransferase
   S-Adenosyl-L-methionine + Norephedrine ⇌ S-Adenosyl-L-homocysteine + Ephedrine + H+  (cytosol)
   Genes: AS54_RS07305 or WP_000444380.1

20. S-adenosyl-L-methionine:nogalonic-acid O-methyltransferase
   S-Adenosyl-L-methionine + Nogalonic acid ⇌ S-Adenosyl-L-homocysteine + Nogalonic acid methyl ester  (cytosol)
   Genes: AS54_RS07305 or WP_000444380.1

21. 2,7-dihydroxy-4-methoxyisoflavanone hydro-lyase
   2,7-Dihydroxy-4-methoxyisoflavanone ⇌ Formononetin + H2O  (cytosol)
   Genes: WP_000811328.1

22. Deoxylimonate A-ring-lactonohydrolase
   Deoxylimonate + H2O ⇌ Deoxylimononic acid D-ring-lactone + H+  (cytosol)
   Genes: AS54_RS25035 or AS54_RS10280

23. Gamma-Coniceine reductase
   gamma-Coniceine + NADPH ⇌ Coniine + NADP+  (cytosol)
   Genes: WP_000259550.1

24. hydroxycinnamoyl-CoA:anthocyanidin 3,5-diglucoside 5-O-glucoside-6-O-hydroxycinnamoyltransferase
   Caffeoyl-CoA + Pelargonidin 3,5-di-beta-D-glucoside ⇌ CoA + H+ + Pelargonidin 3-glucoside 5-caffeoylglucoside  (cytosol)
   Genes: AS54_RS01440

25. hydroxycinnamoyl-CoA:anthocyanidin 3,5-diglucoside 5-O-glucoside-6-O-hydroxycinnamoyltransferase
   Caffeoyl-CoA + Delphinidin 3,5-diglucoside ⇌ CoA + Delphinidin 3-glucoside 5-caffoyl-glucoside + H+  (cytosol)
   Genes: AS54_RS01440

26. hydroxycinnamoyl-CoA:anthocyanidin 3,5-diglucoside 5-O-glucoside-6-O-hydroxycinnamoyltransferase
   4-coumaroyl-CoA(4-) + Pelargonidin 3,5-di-beta-D-glucoside ⇌ Pelargonidin 3-O-beta-D-glucoside 5-O-(6-coumaroyl-beta-D-glucoside) + CoA  (cytosol)
   Genes: AS54_RS01440

27. hydroxycinnamoyl-CoA:anthocyanidin 3,5-diglucoside 5-O-glucoside-6-O-hydroxycinnamoyltransferase
   4-coumaroyl-CoA(4-) + Delphinidin 3,5-diglucoside ⇌ Delphinidin 3-O-beta-D-glucoside 5-O-(6-coumaroyl-beta-D-glucoside) + CoA  (cytosol)
   Genes: AS54_RS01440

28. hydroxycinnamoyl-CoA:anthocyanidin 3,5-diglucoside 5-O-glucoside-6-O-hydroxycinnamoyltransferase
   Caffeoyl-CoA + Cyanin ⇌ Cyanidin 3-glucoside 5-caffeoylglucoside + CoA + H+  (cytosol)
   Genes: AS54_RS01440

29. hydroxycinnamoyl-CoA:anthocyanidin 3,5-diglucoside 5-O-glucoside-6-O-hydroxycinnamoyltransferase
   4-coumaroyl-CoA(4-) + Cyanin ⇌ Cyanidin 3-O-beta-D-glucoside 5-O-(6-coumaroyl-beta-D-glucoside) + CoA  (cytosol)
   Genes: AS54_RS01440

30. 2-hydroxy-2,3-dihydrogenistein hydro-lyase (genistein-forming)
   2-Hydroxy-2,3-dihydrogenistein ⇌ Genistein + H2O  (cytosol)
   Genes: WP_000811328.1

31. Kievitone-hydrate hydro-lyase
   Kievitone hydrate ⇌ H2O + Kievitone  (cytosol)
   Genes: AS54_RS19265

32. (R)-mandelate:NAD+ 2-oxidoreductase
   NAD+ + (R)-Mandelate ⇌ Benzoylformate + H+ + NADH  (cytosol)
   Genes: AS54_RS20170 or AS54_RS13400 or WP_001290629.1 or WP_000414849.1

33. UDPglucose:cis-p-coumarate beta-D-glucosyltransferase
   cis-p-Coumarate + UDPglucose ⇌ 4-O-beta-D-Glucosyl-cis-p-coumarate + H+ + UDP  (cytosol)
   Genes: WP_033691404.1 or AS54_RS00130

34. (R)-(+)-Citronellal:NAD+ Oxidoreductase
   H2O + NAD+ + (R)-(+)-Citronellal ⇌ Citronellate + 2 H+ + NADH  (cytosol)
   Genes: WP_000414849.1 or WP_001290629.1 or AS54_RS13400 or AS54_RS20170

35. (S)-(-)-Citronellal:NAD+ Oxidoreductase
   H2O + NAD+ + (S)-3,7-Dimethyloct-6-enal ⇌ Citronellate + 2 H+ + NADH  (cytosol)
   Genes: AS54_RS20170 or WP_001290629.1 or AS54_RS13400 or WP_000414849.1

36. 2,7,4-trihydroxyisoflavanone hydro-lyase (daidzein-forming)
   2,7,4-Trihydroxyisoflavanone ⇌ Daidzein + H2O  (cytosol)
   Genes: WP_000811328.1

37. violaxanthin-neoxanthin isomerase (epoxide-opening)
   Violaxanthin ⇌ Neoxanthin  (cytosol)
   Genes: WP_000797134.1 or WP_000703112.1 or WP_001166473.1 or WP_001099558.1 or AS54_RS14725 or WP_000721032.1 or AS54_RS13755 or WP_000208285.1 or WP_002054621.1

38. violaxanthin-neoxanthin isomerase (epoxide-opening)
   9-cis-Neoxanthin ⇌ 9-cis-Violaxanthin  (cytosol)
   Genes: AS54_RS13755 or WP_000208285.1 or WP_002054621.1 or AS54_RS14725 or WP_001099558.1 or WP_001166473.1 or WP_000721032.1 or WP_000797134.1 or WP_000703112.1

Genes: AS54_RS07305, WP_000444380.1, WP_000679592.1, AS54_RS12530, WP_000811328.1, AS54_RS25035, AS54_RS10280, WP_000259550.1, AS54_RS01440, AS54_RS19265, WP_000851103.1, AS54_RS08990, AS54_RS20170, AS54_RS13400, WP_001290629.1, WP_000414849.1, WP_033691404.1, AS54_RS00130, WP_000797134.1, WP_000703112.1, WP_001166473.1, WP_001099558.1, AS54_RS14725, WP_000721032.1, AS54_RS13755, WP_000208285.1, WP_002054621.1

Subsystem: Flavonoid, isoflavonoid, and polyphenol metabolism